One subsystem of iRH830_famine.smbl (St659/SodalisFBAEvolution), a genome-scale metabolic model of an organism or community that the file does not name: 14 reactions.
The model file names no subsystems; reactions are grouped by the subsystem or pathway that their identifiers have in BiGG, VMH, KEGG or MetaCyc, so a group may be only a fragment of its pathway.

1. Acetolactate synthase, EC 2.2.1.6
   H+ + 2 Pyruvate => (S)-2-Acetolactate + CO2  (cytosol)
   Rhea http://identifiers.org/rhea/25252

2. Ketol-acid reductoisomerase (2,3-dihydroxy-3-methylbutanoate), EC 1.1.1.383, 1.1.1.86
   (S)-2-Acetolactate + H+ + NADPH <=> (R)-2,3-Dihydroxy-3-methylbutanoate + NADP+  (cytosol)
   Rhea http://identifiers.org/rhea/22070

3. Dihydroxy-acid dehydratase (2,3-dihydroxy-3-methylbutanoate), EC 4.2.1.9
   (R)-2,3-Dihydroxy-3-methylbutanoate => 3-Methyl-2-oxobutanoate + H2O  (cytosol)
   Rhea http://identifiers.org/rhea/24812

4. 2-isopropylmalate synthase, EC 2.3.3.13
   3-Methyl-2-oxobutanoate + Acetyl-CoA + H2O => 3-Carboxy-3-hydroxy-4-methylpentanoate + CoA + H+  (cytosol)
   Rhea http://identifiers.org/rhea/21525

5. 2-isopropylmalate hydratase, EC 4.2.1.33
   2-Isopropylmaleate + H2O <=> 3-Carboxy-3-hydroxy-4-methylpentanoate  (cytosol)
   Rhea http://identifiers.org/rhea/16295

6. Valine transaminase, EC 2.6.1.42, 2.6.1.6
   3-Methyl-2-oxobutanoate + L-Glutamate => 2-Oxoglutarate + L-Valine  (cytosol)
   Rhea http://identifiers.org/rhea/24814

7. Isoleucine transaminase, EC 2.6.1.42
   2-Oxoglutarate + L-Isoleucine <=> (S)-3-Methyl-2-oxopentanoate + L-Glutamate  (cytosol)
   Rhea http://identifiers.org/rhea/24803

8. Leucine transaminase (irreversible), EC 2.6.1.42, 2.6.1.6, 2.6.1.67
   4-Methyl-2-oxopentanoate + L-Glutamate => 2-Oxoglutarate + L-Leucine  (cytosol)
   Rhea http://identifiers.org/rhea/18323

9. Dihydroxy-acid dehydratase (2,3-dihydroxy-3-methylpentanoate), EC 4.2.1.9
   (R)-2,3-Dihydroxy-3-methylpentanoate => (S)-3-Methyl-2-oxopentanoate + H2O  (cytosol)
   Rhea http://identifiers.org/rhea/27697

10. 3-isopropylmalate dehydratase, EC 4.2.1.33
   2-Isopropylmaleate + H2O => 3-Carboxy-2-hydroxy-4-methylpentanoate  (cytosol)
   Rhea http://identifiers.org/rhea/10678

11. 3-isopropylmalate dehydrogenase, EC 1.1.1.85
   3-Carboxy-2-hydroxy-4-methylpentanoate + NAD+ => 3-Carboxy-4-methyl-2-oxopentanoate + H+ + NADH  (cytosol)
   Rhea http://identifiers.org/rhea/10895

12. 2-Oxo-4-methyl-3-carboxypentanoate decarboxylation, EC 1.1.1.85
   3-Carboxy-4-methyl-2-oxopentanoate + H+ => 4-Methyl-2-oxopentanoate + CO2  (cytosol)
   Rhea http://identifiers.org/rhea/25080

13. L-threonine deaminase, EC 4.3.1.19
   L-Threonine => 2-Oxobutanoate + Ammonium  (cytosol)
   Rhea http://identifiers.org/rhea/22108

14. 2-aceto-2-hydroxybutanoate synthase, EC 2.2.1.6
   2-Oxobutanoate + H+ + Pyruvate => (S)-2-Aceto-2-hydroxybutanoate + CO2  (cytosol)
   Rhea http://identifiers.org/rhea/27657

Subsystem: Valine, leucine, and isoleucine metabolism